bin29_SPAdes_re-assembly_contigs.fa_assembly.RAST.mdl (vicru93/Community-scale-metabolic-modelling-in-AD): Transport, Outer Membrane Porin
Organism: an organism or community that the file does not name
6 reactions and 2 genes.
The model file names no subsystems; reactions are grouped by the subsystem or pathway that their identifiers have in BiGG, VMH, KEGG or MetaCyc, so a group may be only a fragment of its pathway.

reaction | equation | compartment | EC | gene rule | PMID
cobalt (Co+2) transport via diffusion (extracellular to periplasm) | Co2+ [cytosol] <=> Co2+ [extracellular space] | several | - | bin29_SPAdes_re-assembly_contigs.fa_assembly.RAST.CDS.1593 and bin29_SPAdes_re-assembly_contigs.fa_assembly.RAST.CDS.1593_mRNA | -
ethanol transport via diffusion (extracellular to periplasm) | Ethanol [cytosol] <=> Ethanol [extracellular space] | several | - | - | -
acetaldehyde transport via diffusion (extracellular to periplasm) | Acetaldehyde [cytosol] <=> Acetaldehyde [extracellular space] | several | - | - | -
hydrogen transport via diffusion (extracellular to periplasm) | H2 [cytosol] <=> H2 [extracellular space] | several | - | - | -
nitrious oxide transport via diffusion (extracellular to periplasm) | Nitrous oxide [cytosol] <=> Nitrous oxide [extracellular space] | several | - | - | -
thiosulfate transport via diffusion (extracellular to periplasm) | H2S2O3 [cytosol] <=> H2S2O3 [extracellular space] | several | - | - | -